Shewanella_baltica_S14_bc11_testmultiplegenomes (TheMEMOLab/SalmonMicrobialGenomeAtlas_SMGA): Propanoate metabolism
Organism: Shewanella baltica
9 reactions and 12 genes.
The model file names no subsystems; reactions are grouped by the subsystem or pathway that their identifiers have in BiGG, VMH, KEGG or MetaCyc, so a group may be only a fragment of its pathway.

- Methylisocitrate <=> Pyruvate + Succinate in the cytosol. 2S 3R 3 hydroxybutane 1 2 3 tricarboxylate pyruvate lyase succinate forming (EC 4.1.3.30), encoded by Shewanella_baltica_S14_bc11__testmultiplegenomes.RAST.CDS.344.
- CoA + Propinol adenylate => H+ + AMP + Propanoyl-CoA in the cytosol. Propionyladenylate CoA propionyltransferase (EC 6.2.1.1, 6.2.1.17), encoded by Shewanella_baltica_S14_bc11__testmultiplegenomes.RAST.CDS.2746.
- Phosphate + Propanoyl-CoA <=> CoA + Propanoyl phosphate in the cytosol. propanoyl CoA phosphate propanoyltransferase (EC 2.3.1.-, 2.3.1.222, 2.3.1.8), encoded by Shewanella_baltica_S14_bc11__testmultiplegenomes.RAST.CDS.1688.
- H2O + Oxaloacetate + Propanoyl-CoA => H+ + CoA + 2-Methylcitrate in the cytosol. propanoyl CoA oxaloacetate C propanoyltransferase thioester hydrolysing 1 carboxyethyl forming (EC 2.3.3.5, 4.1.3.31), encoded by Shewanella_baltica_S14_bc11__testmultiplegenomes.RAST.CDS.342.
- CoA + 2-Oxobutanoate <=> Formate + Propanoyl-CoA in the cytosol. propanoyl CoA formate C propanoyltransferase (EC 2.3.1.-, 2.3.1.54), encoded by Shewanella_baltica_S14_bc11__testmultiplegenomes.RAST.CDS.1692.
- Dihydroxyacetone phosphate => Phosphate + Methylglyoxal in the cytosol. glycerone phosphate phosphate lyase methylglyoxal forming (EC 4.2.3.3), encoded by Shewanella_baltica_S14_bc11__testmultiplegenomes.RAST.CDS.3105.
- H+ + NADPH + Methylglyoxal <=> NADP+ + Acetol cytosol in the cytosol. R02528 (EC 1.1.1.-), encoded by Shewanella_baltica_S14_bc11__testmultiplegenomes.RAST.CDS.4324.
- H+ + NADH + Propanal <=> NAD+ + 1-Propanol in the cytosol. Propane 1 3 diol NAD plus 1 oxidoreductase (EC 1.1.1.1, 1.1.1.202), encoded by Shewanella_baltica_S14_bc11__testmultiplegenomes.RAST.CDS.1283 or Shewanella_baltica_S14_bc11__testmultiplegenomes.RAST.CDS.708 or Shewanella_baltica_S14_bc11__testmultiplegenomes.RAST.CDS.1977 or Shewanella_baltica_S14_bc11__testmultiplegenomes.RAST.CDS.2409.
- Methylisocitrate <=> H2O + Cis-2-Methylaconitate in the cytosol. 2S 3R 3 Hydroxybutane 1 2 3 tricarboxylate hydro lyase (EC 4.2.1.99), encoded by Shewanella_baltica_S14_bc11__testmultiplegenomes.RAST.CDS.441.

Genes: Shewanella_baltica_S14_bc11__testmultiplegenomes.RAST.CDS.344, Shewanella_baltica_S14_bc11__testmultiplegenomes.RAST.CDS.1688, Shewanella_baltica_S14_bc11__testmultiplegenomes.RAST.CDS.2746, Shewanella_baltica_S14_bc11__testmultiplegenomes.RAST.CDS.342, Shewanella_baltica_S14_bc11__testmultiplegenomes.RAST.CDS.3105, Shewanella_baltica_S14_bc11__testmultiplegenomes.RAST.CDS.1283, Shewanella_baltica_S14_bc11__testmultiplegenomes.RAST.CDS.708, Shewanella_baltica_S14_bc11__testmultiplegenomes.RAST.CDS.1977, Shewanella_baltica_S14_bc11__testmultiplegenomes.RAST.CDS.2409, Shewanella_baltica_S14_bc11__testmultiplegenomes.RAST.CDS.4324, Shewanella_baltica_S14_bc11__testmultiplegenomes.RAST.CDS.441, Shewanella_baltica_S14_bc11__testmultiplegenomes.RAST.CDS.1692